Cardiolipin Biosynthesis CL(16:0/18:4(6Z,9Z,12Z,15Z)/18:4(6Z,9Z,12Z,15Z)/14:0) (SMP0206750)

Organism: Homo sapiens
Category: Metabolite Pathway / Metabolic

Description:
Cardiolipin (CL) is an important component of the inner mitochondrial membrane where it constitutes about 20% of the total lipid composition. It is essential for the optimal function of numerous enzymes that are involved in mitochondrial energy metabolism (Wikipedia). Cardiolipin biosynthesis occurs mainly in the mitochondria, but there also exists an alternative synthesis route for CDP-diacylglycerol that takes place in the endoplasmic reticulum. This second route may supplement this pathway. All membrane-localized enzymes are coloured dark green in the image. First, dihydroxyacetone phosphate (or glycerone phosphate) from glycolysis is used by the cytosolic enzyme glycerol-3-phosphate dehydrogenase [NAD(+)] to synthesize sn-glycerol 3-phosphate. Second, the mitochondrial outer membrane enzyme glycerol-3-phosphate acyltransferase esterifies an acyl-group to the sn-1 position of sn-glycerol 3-phosphate to form 1-acyl-sn-glycerol 3-phosphate (lysophosphatidic acid or LPA). Third, the enzyme 1-acyl-sn-glycerol-3-phosphate acyltransferase converts LPA into phosphatidic acid (PA or 1,2-diacyl-sn-glycerol 3-phosphate) by esterifying an acyl-group to the sn-2 position of the glycerol backbone. PA is then transferred to the inner mitochondrial membrane to continue cardiolipin synthesis. Fourth, magnesium-dependent phosphatidate cytidylyltransferase catalyzes the conversion of PA into CDP-diacylglycerol. Fifth, CDP-diacylglycerol--glycerol-3-phosphate 3-phosphatidyltransferase synthesizes phosphatidylglycerophosphate (PGP). Sixth, phosphatidylglycerophosphatase and protein-tyrosine phosphatase dephosphorylates PGP to form phosphatidylglycerol (PG). Last, cardiolipin synthase catalyzes the synthesis of cardiolipin by transferring a phosphatidyl group from a second CDP-diacylglycerol to PG. It requires a divalent metal cation cofactor.

Reactions among these elements:
1. Dihydroxyacetone phosphate + NADH => Glycerol 3-phosphate + NAD; catalysed by Glycerol-3-phosphate dehydrogenase [NAD(+)], cytoplasmic (GPD1)
2. LysoPA(16:0/0:0) + Stearidonoyl-CoA => Coenzyme A + PA(16:0/18:4(6Z,9Z,12Z,15Z)); catalysed by 1-Acyl-sn-glycerol-3-phosphate acyltransferase epsilon

Proteins:
Glycerol-3-phosphate dehydrogenase [NAD(+)], cytoplasmic (GPD1, P21695); 1-Acyl-sn-glycerol-3-phosphate acyltransferase epsilon (AGPAT5, Q9NUQ2); Phosphatidate cytidylyltransferase 2 (CDS2, O95674); CDP-diacylglycerol--glycerol-3-phosphate 3-phosphatidyltransferase, mitochondrial (PGS1, Q32NB8); Phosphatidylglycerophosphatase and protein-tyrosine phosphatase 1 (PTPMT1, Q8WUK0); Cardiolipin synthase (CRLS1, Q9UJA2); Glycerol-3-phosphate acyltransferase

Genes in the diagram:
GPAM

Metabolites:
Coenzyme A; Cytidine monophosphate; Cytidine triphosphate; Dihydroxyacetone phosphate; Glycerol 3-phosphate; Hydrogen Ion; LysoPA(16:0/0:0); NAD; NADH; PA(16:0/18:4(6Z,9Z,12Z,15Z)); PG(16:0/16:0); Phosphate; Pyrophosphate; Stearidonoyl-CoA; Water

References:
PMID 16678169, PMID 21173190, PMID 22409430, PMID 16460752, PMID 24549054, PMID 7772607, PMID 14702039, PMID 17974005